AGORA2 Staphylococcus aureus subsp aureus IS 111: Terpenoid backbone biosynthesis
Organism: Staphylococcus aureus subsp aureus IS 111
6 reactions and 4 genes.

1. geranylgeranyltranstransferase, EC 2.5.1.81
   2-trans,6-trans,10-trans-geranylgeranyl diphosphate(3-) + Isopentenyl diphosphate → all-trans-Pentaprenyl diphosphate + Diphosphate  (cytosol)
   Genes: IS111_RS13835 or IS111_RS13845

2. trans-pentaprenyltranstransferase, EC 2.5.1.90
   Isopentenyl diphosphate + all-trans-Pentaprenyl diphosphate → all-trans-Hexaprenyl diphosphate + Diphosphate  (cytosol)
   Genes: IS111_RS13835 or IS111_RS13845

3. trans-hexaprenyltranstransferase, EC 2.5.1.30
   all-trans-Hexaprenyl diphosphate + Isopentenyl diphosphate → all-trans-Heptaprenyl diphosphate + Diphosphate  (cytosol)
   Genes: IS111_RS13845 and IS111_RS13835

4. all-trans-Heptaprenyltransferase, EC 2.5.1.90
   all-trans-Heptaprenyl diphosphate + Isopentenyl diphosphate → all-trans-Octaprenyl diphosphate + Diphosphate  (cytosol)

5. 2-C-methyl-D-erythritol 4-phosphate cytidylyltransferase, EC 2.7.7.60
   2-C-methyl-D-erythritol 4-phosphate + CTP + H+ → 4-(cytidine 5-diphospho)-2-C-methyl-D-erythritol + Diphosphate  (cytosol)
   Genes: IS111_RS06085 or IS111_RS06065

6. prenyl transferase, EC 2.5.1.30
   Farnesyl diphosphate + 4 Isopentenyl diphosphate → all-trans-Heptaprenyl diphosphate + 4 Diphosphate  (cytosol)